Pantoea.dispersa_21_model (LanCong07/maize): Citric Acid Cycle
Organism: Pantoea dispersa
10 reactions and 5 genes.
The model file names no subsystems; reactions are grouped by the subsystem or pathway that their identifiers have in BiGG, VMH, KEGG or MetaCyc, so a group may be only a fragment of its pathway.

reaction | equation | compartment | EC | gene rule | PMID
Aconitate hydratase | Citrate ⇌ Isocitrate | cytosol | 4.2.1.3 | - | -
Aconitase (half-reaction B, Isocitrate hydro-lyase) | Cis-Aconitate + H2O ⇌ Isocitrate | cytosol | 4.2.1.3 | bin2_fa_17 or bin2_fa_3 | -
Aconitase (half-reaction A, Citrate hydro-lyase) | Citrate ⇌ Cis-Aconitate + H2O | cytosol | 4.2.1.3 | bin2_fa_17 or bin2_fa_3 | -
2-Oxogluterate dehydrogenase | 2-Oxoglutarate + CoA + NAD+ → CO2 + NADH + Succinyl-CoA | cytosol | 1.2.1.52, 1.2.4.2, 1.8.1.4, 2.3.1.61 | bin2_fa_101 | -
Succinyl-CoA synthetase (ADP-forming) | ATP + CoA + Succinate ⇌ ADP + Phosphate + Succinyl-CoA | cytosol | 6.2.1.5 | - | -
Fumarate reductase | 2-Demethylmenaquinol 8 + Fumarate → 2-Demethylmenaquinone 8 + Succinate | cytosol | 1.3.99.1 | - | -
Fumarase | Fumarate + H2O ⇌ L-Malate | cytosol | 4.2.1.2 | bin2_fa_59 | -
Malate dehydrogenase (ubiquinone 8 as acceptor) | L-Malate + Ubiquinone-8 → Oxaloacetate + Ubiquinol-8 | cytosol | - | bin2_fa_132 | -
Malate dehydrogenase (menaquinone 8 as acceptor) | L-Malate + Menaquinone 8 → Menaquinol 8 + Oxaloacetate | cytosol | - | bin2_fa_132 | -
Fumarate reductase | Fumarate + Menaquinol 8 → Menaquinone 8 + Succinate | cytosol | - | - | -

Genes: bin2_fa_17, bin2_fa_3, bin2_fa_101, bin2_fa_59, bin2_fa_132